Glycerophospholipid metabolism in Brevibacillus agri 5-2 (part 2 of 2)
Subsystem of AGORA 1.03 Brevibacillus agri 5-2, a genome-scale metabolic model of Brevibacillus agri 5-2. It holds 180 reactions and 43 genes.

83. anteisoheptadecanoyl-CDPdiacylglycerolsn-glycerol-3-phosphate 3-phosphatidyltransferase
   CDP-1,2-dianteisoheptadecanoylglycerol (14-methyl-hexadecanoyl, anteiso-C17) + Glycerol 3-phosphate → CMP + H+ + Phosphatidylglycerophosphate (14-methyl-hexadecanoyl, anteiso-C17)  (cytosol)
   Genes: g.240096.CDS.2528 or g.240096.CDS.882

84. anteisoheptadecanoyl-Phosphatidylglycerophosphate phosphohydrolase
   H2O + Phosphatidylglycerophosphate (14-methyl-hexadecanoyl, anteiso-C17) → Phosphatidylglycerol (14-methyl-hexadecanoyl, anteiso-C17) + phosphate  (cytosol)
   Genes: unknown gene

85. anteisoheptadecanoyl-CDPdiacylglycerol-serine O-phosphatidyltransferase
   CDP-1,2-dianteisoheptadecanoylglycerol (14-methyl-hexadecanoyl, anteiso-C17) + L-serine → CMP + H+ + Phosphatidylserine (14-methyl-hexadecanoyl, anteiso-C17)  (cytosol)
   Genes: g.240096.CDS.2480

86. anteisoheptadecanoyl-phosphatidylserine decarboxylase
   H+ + Phosphatidylserine (14-methyl-hexadecanoyl, anteiso-C17) → CO2 + Phosphatidylethanolamine (14-methyl-hexadecanoyl, anteiso-C17)  (cytosol)
   Genes: g.240096.CDS.4491

87. anteisoheptadecanoyl-phosphatidic acid phosphatase
   H2O + 1,2-dianteisoheptadecanoyl-sn-glycerol 3-phosphate (14-methyl-hexadecanoyl, anteiso-C17) → 1,2-Dianteisoheptadecanoyl-sn-glycerol + phosphate  (cytosol)

88. anteisoheptadecanoyl-UDP-glucosyltransferase (monoglucosyl)
   1,2-Dianteisoheptadecanoyl-sn-glycerol + UDPglucose ⇌ H+ + Monoglucosyl-1,2 dianteisoheptadecanoylglycerol + UDP  (cytosol)
   Genes: g.240096.CDS.2005

89. anteisoheptadecanoyl-UDP-glucosyltransferase (diglucosyl)
   Monoglucosyl-1,2 dianteisoheptadecanoylglycerol + UDPglucose ⇌ Diglucosyl-1,2 dianteisoheptadecanoylglycerol + H+ + UDP  (cytosol)
   Genes: g.240096.CDS.2005

90. anteisoheptadecanoyl-Diacylglycerol kinase
   1,2-Dianteisoheptadecanoyl-sn-glycerol + ATP → ADP + H+ + 1,2-dianteisoheptadecanoyl-sn-glycerol 3-phosphate (14-methyl-hexadecanoyl, anteiso-C17)  (cytosol)
   Genes: g.240096.CDS.960

91. isotetradecanoyl-glycerol-3-phosphate O-acyltransferase
   Glycerol 3-phosphate + H+ + fa1coa,Iso-C14:0 CoA Isotetradecanoyl-CoA → 1-isotetradecanoyl-sn-glycerol 3-phosphate (12-methyl-tridecanoyl, iso-C14) + CoA  (cytosol)
   Genes: (g.240096.CDS.3189 or g.240096.CDS.3350) and g.240096.CDS.778

92. isotetradecanoyl-1-acylglycerol-3-phosphate O-acyltransferase
   1-isotetradecanoyl-sn-glycerol 3-phosphate (12-methyl-tridecanoyl, iso-C14) + fa1coa,Iso-C14:0 CoA Isotetradecanoyl-CoA → CoA + H+ + 1,2-diisotetradecanoyl-sn-glycerol 3-phosphate (12-methyl-tridecanoyl, iso-C14)  (cytosol)
   Genes: g.240096.CDS.648

93. isotetradecanoyl-phosphatidate cytidylyltransferase
   CTP + H+ + 1,2-diisotetradecanoyl-sn-glycerol 3-phosphate (12-methyl-tridecanoyl, iso-C14) → CDP-1,2-diisotetradecanoylglycerol (12-methyl-tridecanoyl, iso-C14) + Diphosphate  (cytosol)
   Genes: g.240096.CDS.3123

94. isotetradecanoyl-CDPdiacylglycerolsn-glycerol-3-phosphate 3-phosphatidyltransferase
   CDP-1,2-diisotetradecanoylglycerol (12-methyl-tridecanoyl, iso-C14) + Glycerol 3-phosphate → CMP + H+ + Phosphatidylglycerophosphate (12-methyltridecanoyl, iso-C14)  (cytosol)
   Genes: g.240096.CDS.882 or g.240096.CDS.2528

95. isotetradecanoyl-CDPdiacylglycerol-serine O-phosphatidyltransferase
   CDP-1,2-diisotetradecanoylglycerol (12-methyl-tridecanoyl, iso-C14) + L-serine → CMP + H+ + Phosphatidylserine (12-methyl-tridecanoyl, iso-C14)  (cytosol)
   Genes: g.240096.CDS.2480

96. isotetradecanoyl-phosphatidylserine decarboxylase
   H+ + Phosphatidylserine (12-methyl-tridecanoyl, iso-C14) → CO2 + Phosphatidylethanolamine (12-methyl-tridecanoyl, iso-C14)  (cytosol)
   Genes: g.240096.CDS.4491

97. isopentadecanoyl-glycerol-3-phosphate O-acyltransferase
   Glycerol 3-phosphate + H+ + fa3coa,Iso-C15:0 CoA Isopentadecanoyl-CoA → 1-isopentadecanoyl-sn-glycerol 3-phosphate (13-methyl-tetradecanoyl, iso-C15) + CoA  (cytosol)
   Genes: (g.240096.CDS.3189 or g.240096.CDS.3350) and g.240096.CDS.778

98. isopentadecanoyl-1-acylglycerol-3-phosphate O-acyltransferase
   1-isopentadecanoyl-sn-glycerol 3-phosphate (13-methyl-tetradecanoyl, iso-C15) + fa3coa,Iso-C15:0 CoA Isopentadecanoyl-CoA → CoA + H+ + 1,2-diisopentadecanoyl-sn-glycerol 3-phosphate (13-methyl-tetradecanoyl, iso-C15)  (cytosol)
   Genes: g.240096.CDS.648

99. isopentadecanoyl-phosphatidate cytidylyltransferase
   CTP + H+ + 1,2-diisopentadecanoyl-sn-glycerol 3-phosphate (13-methyl-tetradecanoyl, iso-C15) → CDP-1,2-diisopentadecanoylglycerol (13-methyl-tetradecanoyl, iso-C15) + Diphosphate  (cytosol)
   Genes: g.240096.CDS.3123

100. isopentadecanoyl-CDPdiacylglycerolsn-glycerol-3-phosphate 3-phosphatidyltransferase
   CDP-1,2-diisopentadecanoylglycerol (13-methyl-tetradecanoyl, iso-C15) + Glycerol 3-phosphate → CMP + H+ + Phosphatidylglycerophosphate (13-methyltetradecanoyl, iso-C15)  (cytosol)
   Genes: g.240096.CDS.882 or g.240096.CDS.2528

101. isopentadecanoyl-CDPdiacylglycerol-serine O-phosphatidyltransferase
   CDP-1,2-diisopentadecanoylglycerol (13-methyl-tetradecanoyl, iso-C15) + L-serine → CMP + H+ + Phosphatidylserine (13-methyl-tetradecanoyl, iso-C15)  (cytosol)
   Genes: g.240096.CDS.2480

102. isopentadecanoyl-phosphatidylserine decarboxylase
   H+ + Phosphatidylserine (13-methyl-tetradecanoyl, iso-C15) → CO2 + Phosphatidylethanolamine (13-methyl-tetradecanoyl, iso-C15)  (cytosol)
   Genes: g.240096.CDS.4491

103. isohexadecanoyl-glycerol-3-phosphate O-acyltransferase
   Glycerol 3-phosphate + H+ + fa6coa,Iso-C16:0 CoA Isohexadecanoyl-CoA → 1-isohexadecanoyl-sn-glycerol 3-phosphate (14-methyl-pentadecanoyl, iso-C16) + CoA  (cytosol)
   Genes: g.240096.CDS.778 and (g.240096.CDS.3189 or g.240096.CDS.3350)

104. isohexadecanoyl-1-acylglycerol-3-phosphate O-acyltransferase
   1-isohexadecanoyl-sn-glycerol 3-phosphate (14-methyl-pentadecanoyl, iso-C16) + fa6coa,Iso-C16:0 CoA Isohexadecanoyl-CoA → CoA + H+ + 1,2-diisohexadecanoyl-sn-glycerol 3-phosphate (14-methyl-pentadecanoyl, iso-C16)  (cytosol)
   Genes: g.240096.CDS.648

105. isohexadecanoyl-phosphatidate cytidylyltransferase
   CTP + H+ + 1,2-diisohexadecanoyl-sn-glycerol 3-phosphate (14-methyl-pentadecanoyl, iso-C16) → CDP-1,2-diisohexadecanoylglycerol (14-methyl-pentadecanoyl, iso-C16) + Diphosphate  (cytosol)
   Genes: g.240096.CDS.3123

106. isohexadecanoyl-CDPdiacylglycerolsn-glycerol-3-phosphate 3-phosphatidyltransferase
   CDP-1,2-diisohexadecanoylglycerol (14-methyl-pentadecanoyl, iso-C16) + Glycerol 3-phosphate → CMP + H+ + Phosphatidylglycerophosphate (14-methylpentadecanoyl, iso-C16)  (cytosol)
   Genes: g.240096.CDS.2528 or g.240096.CDS.882

107. isohexadecanoyl-CDPdiacylglycerol-serine O-phosphatidyltransferase
   CDP-1,2-diisohexadecanoylglycerol (14-methyl-pentadecanoyl, iso-C16) + L-serine → CMP + H+ + Phosphatidylserine (14-methyl-pentadecanoyl, iso-C16)  (cytosol)
   Genes: g.240096.CDS.2480

108. isohexadecanoyl-phosphatidylserine decarboxylase
   H+ + Phosphatidylserine (14-methyl-pentadecanoyl, iso-C16) → CO2 + Phosphatidylethanolamine (14-methyl-pentadecanoyl, iso-C16)  (cytosol)
   Genes: g.240096.CDS.4491

109. isoheptadecanoyl-glycerol-3-phosphate O-acyltransferase
   Glycerol 3-phosphate + fa11coa, Iso-C17:0 CoA Isoheptadecanoyl-CoA → 1-isoheptadecanoyl-sn-glycerol 3-phosphate (15-methyl-hexadecanoyl, iso-C17) + CoA  (cytosol)
   Genes: g.240096.CDS.778 and (g.240096.CDS.3189 or g.240096.CDS.3350)

110. isoheptadecanoyl-1-acylglycerol-3-phosphate O-acyltransferase
   1-isoheptadecanoyl-sn-glycerol 3-phosphate (15-methyl-hexadecanoyl, iso-C17) + fa11coa, Iso-C17:0 CoA Isoheptadecanoyl-CoA → CoA + 1,2-diisoheptadecanoyl-sn-glycerol 3-phosphate (15-methyl-hexadecanoyl, iso-C17)  (cytosol)
   Genes: g.240096.CDS.648

111. isoheptadecanoyl-phosphatidate cytidylyltransferase
   CTP + H+ + 1,2-diisoheptadecanoyl-sn-glycerol 3-phosphate (15-methyl-hexadecanoyl, iso-C17) → CDP-1,2-diisoheptadecanoylglycerol (15-methyl-hexadecanoyl, iso-C17) + Diphosphate  (cytosol)
   Genes: g.240096.CDS.3123

112. isoheptadecanoyl-CDPdiacylglycerolsn-glycerol-3-phosphate 3-phosphatidyltransferase
   CDP-1,2-diisoheptadecanoylglycerol (15-methyl-hexadecanoyl, iso-C17) + Glycerol 3-phosphate → CMP + H+ + Phosphatidylglycerophosphate (15-methyl-hexadecanoyl, iso-C17)  (cytosol)
   Genes: g.240096.CDS.2528 or g.240096.CDS.882

113. isoheptadecanoyl-Phosphatidylglycerophosphate phosphohydrolase
   H2O + Phosphatidylglycerophosphate (15-methyl-hexadecanoyl, iso-C17) → Phosphatidylglycerol (15-methyl-hexadecanoyl, iso-C17) + phosphate  (cytosol)
   Genes: unknown gene

114. isoheptadecanoyl-CDPdiacylglycerol-serine O-phosphatidyltransferase
   CDP-1,2-diisoheptadecanoylglycerol (15-methyl-hexadecanoyl, iso-C17) + L-serine → CMP + H+ + Phosphatidylserine (15-methyl-hexadecanoyl, iso-C17)  (cytosol)
   Genes: g.240096.CDS.2480

115. isoheptadecanoyl-phosphatidylserine decarboxylase
   H+ + Phosphatidylserine (15-methyl-hexadecanoyl, iso-C17) → CO2 + Phosphatidylethanolamine (15-methyl-hexadecanoyl, iso-C17)  (cytosol)
   Genes: g.240096.CDS.4491

116. isoheptadecanoyl-phosphatidic acid phosphatase
   H2O + 1,2-diisoheptadecanoyl-sn-glycerol 3-phosphate (15-methyl-hexadecanoyl, iso-C17) → 1,2-Diisoheptadecanoyl-sn-glycerol + phosphate  (cytosol)

117. isoheptadecanoyl-Diacylglycerol kinase
   1,2-Diisoheptadecanoyl-sn-glycerol + ATP → ADP + H+ + 1,2-diisoheptadecanoyl-sn-glycerol 3-phosphate (15-methyl-hexadecanoyl, iso-C17)  (cytosol)
   Genes: g.240096.CDS.960

118. glycerol-3-phosphate cytidylyltransferase, EC 2.7.7.39
   CTP + Glycerol 3-phosphate + H+ → CDPglycerol + Diphosphate  (cytosol)
   Genes: unknown gene

119. Glycerol-3-Phosphate Dehydrogenase (NAD), EC 1.1.1.8, 1.1.1.94
   Glycerol 3-phosphate + NAD+ ⇌ Dihydroxyacetone phosphate + H+ + NADH  (cytosol)
   Genes: g.240096.CDS.454 or g.240096.CDS.454

120. Alkaline Phosphatase, EC 3.1.3, 3.1.3.1, 3.1.3.2
   Dihydroxyacetone phosphate + H2O → glycerone + phosphate  (cytosol)
   Genes: g.240096.CDS.4631 or g.240096.CDS.1077

121. glycerol-3-phosphate dehydrogenase (NADP), EC 1.1.1.94
   Glycerol 3-phosphate + NADP+ ⇌ Dihydroxyacetone phosphate + H+ + NADPH  (cytosol)
   Genes: g.240096.CDS.454 or g.240096.CDS.454

122. glycerol-3-phosphate dehydrogenase (ubiquinone-8)
   Glycerol 3-phosphate + Ubiquinone-8 → Dihydroxyacetone phosphate + Ubiquinol-8  (cytosol)
   Genes: g.240096.CDS.4074

123. glycerol-3-phosphate dehydrogenase (menaquinone-8)
   Glycerol 3-phosphate + Menaquinone 8 → Dihydroxyacetone phosphate + Menaquinol 8  (cytosol)
   Genes: g.240096.CDS.4074

124. glycerol-3-phosphate dehydrogenase (demethylmenaquinone-8), EC 1.1.99.5
   2-Demethylmenaquinone 8 + Glycerol 3-phosphate → 2-Demethylmenaquinol 8 + Dihydroxyacetone phosphate  (cytosol)
   Genes: g.240096.CDS.4074

125. glycerol 3 phosphate dehydrogenase FAD irreversible
   FAD + Glycerol 3-phosphate → Dihydroxyacetone phosphate + FADH2  (cytosol)
   Genes: g.240096.CDS.4074

126. Phosphatidylserine syntase (n-C18:0), EC 2.7.8.8
   CDP-1,2-dioctadecanoylglycerol + L-serine → CMP + H+ + phosphatidylserine (dioctadecanoyl, n-C18:0)  (cytosol)
   Genes: g.240096.CDS.2480

127. Phosphatidylserine decarboxylase (n-C18:0), EC 4.1.1.65
   H+ + phosphatidylserine (dioctadecanoyl, n-C18:0) → CO2 + phosphatidylethanolamine (dioctadecanoyl, n-C18:0)  (cytosol)
   Genes: g.240096.CDS.4491

128. anteisopentadecanoyl-UDP-glucosyltransferase (monoglucosyl)
   1,2-Dianteisopentadecanoyl-sn-glycerol + UDPglucose ⇌ H+ + Monoglucosyl-1,2 dianteisopentadecanoylglycerol + UDP  (cytosol)
   Genes: g.240096.CDS.2005

129. anteisopentadecanoyl-UDP-glucosyltransferase (diglucosyl)
   Monoglucosyl-1,2 dianteisopentadecanoylglycerol + UDPglucose ⇌ Diglucosyl-1,2 dianteisopentadecanoylglycerol + H+ + UDP  (cytosol)
   Genes: g.240096.CDS.2005

130. apolipoprotein N acyl transferase
   Acetyl-CoA + H2O + 2,3,4,5-Tetrahydrodipicolinate ⇌ N Acetyl L 2 amino 6 oxopimelate + CoA  (cytosol)
   Genes: g.240096.CDS.3883

131. diacylglycerol kinase (n-C12:0)
   1,2-Diacyl-sn-glycerol (didodecanoyl, n-C12:0) + ATP → ADP + H+ + 1,2-didodecanoyl-sn-glycerol 3-phosphate  (cytosol)
   Genes: g.240096.CDS.960

132. diacylglycerol kinase (n-C14:0)
   1,2-Diacyl-sn-glycerol (ditetradecanoyl, n-C14:0) + ATP → ADP + H+ + 1,2-ditetradecanoyl-sn-glycerol 3-phosphate  (cytosol)
   Genes: g.240096.CDS.960

133. diacylglycerol kinase (n-C14:1)
   1,2-Diacyl-sn-glycerol (ditetradec-7-enoyl, n-C14:1) + ATP → ADP + H+ + 1,2-ditetradec-7-enoyl-sn-glycerol 3-phosphate  (cytosol)
   Genes: g.240096.CDS.960

134. diacylglycerol kinase (n-C16:0), EC 2.7.1.107
   1,2-Diacyl-sn-glycerol (dihexadecanoyl, n-C16:0) + ATP → ADP + H+ + 1,2-dihexadecanoyl-sn-glycerol 3-phosphate  (cytosol)
   Genes: g.240096.CDS.960

135. diacylglycerol kinase (n-C16:1)
   1,2-Diacyl-sn-glycerol (dihexadec-9-enoyl, n-C16:1) + ATP → ADP + H+ + 1,2-dihexadec-9-enoyl-sn-glycerol 3-phosphate  (cytosol)
   Genes: g.240096.CDS.960

136. diacylglycerol kinase (n-C18:0)
   1,2-Diacyl-sn-glycerol (dioctadecanoyl, n-C18:0) + ATP → ADP + H+ + 1,2-dioctadecanoyl-sn-glycerol 3-phosphate  (cytosol)
   Genes: g.240096.CDS.960

137. diacylglycerol kinase (n-C18:1)
   1,2-Diacyl-sn-glycerol (dioctadec-11-enoyl, n-C18:1) + ATP → ADP + H+ + 1,2-dioctadec-11-enoyl-sn-glycerol 3-phosphate  (cytosol)
   Genes: g.240096.CDS.960

138. Glycerophosphodiester Phosphodiesterase (Glycerophosphocholine), EC 3.1.4.2, 3.1.4.46
   sn-Glycero-3-phosphocholine + H2O → Choline + Glycerol 3-phosphate + H+  (cytosol)
   Genes: g.240096.CDS.4338 or g.240096.CDS.508 or g.240096.CDS.5403

139. anteisopentadecanoyl-Diacylglycerol kinase
   1,2-Dianteisopentadecanoyl-sn-glycerol + ATP → ADP + H+ + 1,2-dianteisopentadecanoyl-sn-glycerol 3-phosphate (12-methyl-tetradecanoyl, anteiso-C15)  (cytosol)
   Genes: g.240096.CDS.960

140. isohexadecanoyl-Diacylglycerol kinase
   1,2-Diisohexadecanoyl-sn-glycerol + ATP → ADP + H+ + 1,2-diisohexadecanoyl-sn-glycerol 3-phosphate (14-methyl-pentadecanoyl, iso-C16)  (cytosol)
   Genes: g.240096.CDS.960

141. isopentadecanoyl-Diacylglycerol kinase
   1,2-Diisopentadecanoyl-sn-glycerol + ATP → ADP + H+ + 1,2-diisopentadecanoyl-sn-glycerol 3-phosphate (13-methyl-tetradecanoyl, iso-C15)  (cytosol)
   Genes: g.240096.CDS.960

142. isotetradecanoyl-Diacylglycerol kinase
   1,2-Diisotetradecanoyl-sn-glycerol + ATP → ADP + H+ + 1,2-diisotetradecanoyl-sn-glycerol 3-phosphate (12-methyl-tridecanoyl, iso-C14)  (cytosol)
   Genes: g.240096.CDS.960

143. Lysophospholipase L1 (2-acylglycerophosphoethanolamine, n-C12:0)
   1-Acyl-sn-glycero-3-phosphoethanolamine (n-C12:0) + H2O → laurate + sn-Glycero-3-phosphoethanolamine + H+  (cytosol)
   Genes: g.240096.CDS.2930

144. Glycerophosphodiester phosphodiesterase (Glycerophosphoethanolamine), EC 3.1.4.2, 3.1.4.46
   sn-Glycero-3-phosphoethanolamine + H2O → Ethanolamine + Glycerol 3-phosphate + H+  (cytosol)
   Genes: g.240096.CDS.508 or g.240096.CDS.4338 or g.240096.CDS.5403

145. Lysophospholipase L1 (2-acylglycerophosphoethanolamine, n-C14:0)
   1-Acyl-sn-glycero-3-phosphoethanolamine (n-C14:0) + H2O → sn-Glycero-3-phosphoethanolamine + H+ + tetradecanoate (n-C14:0)  (cytosol)
   Genes: g.240096.CDS.2930

146. Lysophospholipase L1 (2-acylglycerophosphoethanolamine, n-C14:1)
   1-Acyl-sn-glycero-3-phosphoethanolamine (n-C14:1) + H2O → sn-Glycero-3-phosphoethanolamine + H+ + tetradecenoate (n-C14:1)  (cytosol)
   Genes: g.240096.CDS.2930

147. Lysophospholipase L1 (2-acylglycerophosphoethanolamine, n-C16:0)
   1-Acyl-sn-glycero-3-phosphoethanolamine (n-C16:0) + H2O → sn-Glycero-3-phosphoethanolamine + H+ + Hexadecanoate (n-C16:0)  (cytosol)
   Genes: g.240096.CDS.2930

148. Lysophospholipase L1 (2-acylglycerophosphoethanolamine, n-C16:1)
   1-Acyl-sn-glycero-3-phosphoethanolamine (n-C16:1) + H2O → sn-Glycero-3-phosphoethanolamine + H+ + Hexadecenoate (n-C16:1)  (cytosol)
   Genes: g.240096.CDS.2930

149. Lysophospholipase L1 (2-acylglycerophosphoethanolamine, n-C18:0)
   1-Acyl-sn-glycero-3-phosphoethanolamine (n-C18:0) + H2O → sn-Glycero-3-phosphoethanolamine + H+ + octadecanoate (n-C18:0)  (cytosol)
   Genes: g.240096.CDS.2930

150. Lysophospholipase L1 (2-acylglycerophosphoethanolamine, n-C18:1)
   1-Acyl-sn-glycero-3-phosphoethanolamine (n-C18:1) + H2O → sn-Glycero-3-phosphoethanolamine + H+ + octadecenoate (n-C18:1)  (cytosol)
   Genes: g.240096.CDS.2930

151. Lysophospholipase L1 (2-acylglycerophosphoglycerol, n-C12:0)
   1-Acyl-sn-glycero-3-phosphoglycerol (n-C12:0) + H2O → laurate + Glycerophosphoglycerol + H+  (cytosol)
   Genes: g.240096.CDS.2930

152. Glycerophosphodiester phosphodiesterase (Glycerophosphoglycerol), EC 3.1.4.46
   Glycerophosphoglycerol + H2O → Glycerol 3-phosphate + Glycerol + H+  (cytosol)
   Genes: g.240096.CDS.5403 or g.240096.CDS.4338 or g.240096.CDS.508

153. Lysophospholipase L1 (2-acylglycerophosphoglycerol, n-C14:0)
   1-Acyl-sn-glycero-3-phosphoglycerol (n-C14:0) + H2O → Glycerophosphoglycerol + H+ + tetradecanoate (n-C14:0)  (cytosol)
   Genes: g.240096.CDS.2930

154. Lysophospholipase L1 (2-acylglycerophosphoglycerol, n-C14:1)
   1-Acyl-sn-glycero-3-phosphoglycerol (n-C14:1) + H2O → Glycerophosphoglycerol + H+ + tetradecenoate (n-C14:1)  (cytosol)
   Genes: g.240096.CDS.2930

155. Lysophospholipase L1 (2-acylglycerophosphoglycerol, n-C16:0)
   1-Acyl-sn-glycero-3-phosphoglycerol (n-C16:0) + H2O → Glycerophosphoglycerol + H+ + Hexadecanoate (n-C16:0)  (cytosol)
   Genes: g.240096.CDS.2930

156. Lysophospholipase L1 (2-acylglycerophosphoglycerol, n-C16:1)
   1-Acyl-sn-glycero-3-phosphoglycerol (n-C16:1) + H2O → Glycerophosphoglycerol + H+ + Hexadecenoate (n-C16:1)  (cytosol)
   Genes: g.240096.CDS.2930

157. Lysophospholipase L1 (2-acylglycerophosphoglycerol, n-C18:0)
   1-Acyl-sn-glycero-3-phosphoglycerol (n-C18:0) + H2O → Glycerophosphoglycerol + H+ + octadecanoate (n-C18:0)  (cytosol)
   Genes: g.240096.CDS.2930

158. Lysophospholipase L1 (2-acylglycerophosphoglycerol, n-C18:1)
   1-Acyl-sn-glycero-3-phosphoglycerol (n-C18:1) + H2O → Glycerophosphoglycerol + H+ + octadecenoate (n-C18:1)  (cytosol)
   Genes: g.240096.CDS.2930

159. Lysophospholipase L2 (2-acylglycerophosphotidate, n-C12:0), EC 3.1.1.5
   2-dodecanoyl-sn-glycerol 3-phosphate + H2O → laurate + Glycerol 3-phosphate + 2 H+  (cytosol)
   Genes: g.240096.CDS.2930

160. Lysophospholipase L2 (2-acylglycerophosphotidate, n-C14:0), EC 3.1.1.5
   2-tetradecanoyl-sn-glycerol 3-phosphate + H2O → Glycerol 3-phosphate + 2 H+ + tetradecanoate (n-C14:0)  (cytosol)
   Genes: g.240096.CDS.2930

161. Lysophospholipase L2 (2-acylglycerophosphotidate, n-C14:1), EC 3.1.1.5
   2-tetradec-7-enoyl-sn-glycerol 3-phosphate + H2O → Glycerol 3-phosphate + 2 H+ + tetradecenoate (n-C14:1)  (cytosol)
   Genes: g.240096.CDS.2930

162. Lysophospholipase L2 (2-acylglycerophosphotidate, n-C16:0), EC 3.1.1.5
   2-hexadecanoyl-sn-glycerol 3-phosphate + H2O → Glycerol 3-phosphate + 2 H+ + Hexadecanoate (n-C16:0)  (cytosol)
   Genes: g.240096.CDS.2930

163. Lysophospholipase L2 (2-acylglycerophosphotidate, n-C16:1)
   2-hexadec-9-enoyl-sn-glycerol 3-phosphate + H2O → Glycerol 3-phosphate + 2 H+ + Hexadecenoate (n-C16:1)  (cytosol)
   Genes: g.240096.CDS.2930

164. Lysophospholipase L2 (2-acylglycerophosphotidate, n-C18:0), EC 3.1.1.5
   2-octadecanoyl-sn-glycerol 3-phosphate + H2O → Glycerol 3-phosphate + 2 H+ + octadecanoate (n-C18:0)  (cytosol)
   Genes: g.240096.CDS.2930

165. Lysophospholipase L2 (2-acylglycerophosphotidate, n-C18:1)
   2-octadec-11-enoyl-sn-glycerol 3-phosphate + H2O → Glycerol 3-phosphate + 2 H+ + octadecenoate (n-C18:1)  (cytosol)
   Genes: g.240096.CDS.2930

166. Lysophospholipase L2 (2-acylglycerophosphoethanolamine, n-C12:0)
   2-Acyl-sn-glycero-3-phosphoethanolamine (n-C12:0) + H2O → laurate + sn-Glycero-3-phosphoethanolamine + H+  (cytosol)
   Genes: g.240096.CDS.2930

167. Lysophospholipase L2 (2-acylglycerophosphoethanolamine, n-C14:0)
   2-Acyl-sn-glycero-3-phosphoethanolamine (n-C14:0) + H2O → sn-Glycero-3-phosphoethanolamine + H+ + tetradecanoate (n-C14:0)  (cytosol)
   Genes: g.240096.CDS.2930

168. Lysophospholipase L2 (2-acylglycerophosphoethanolamine, n-C14:1)
   2-Acyl-sn-glycero-3-phosphoethanolamine (n-C14:1) + H2O → sn-Glycero-3-phosphoethanolamine + H+ + tetradecenoate (n-C14:1)  (cytosol)
   Genes: g.240096.CDS.2930

169. Lysophospholipase L2 (2-acylglycerophosphoethanolamine, n-C16:0), EC 3.1.1.5
   2-Acyl-sn-glycero-3-phosphoethanolamine (n-C16:0) + H2O → sn-Glycero-3-phosphoethanolamine + H+ + Hexadecanoate (n-C16:0)  (cytosol)
   Genes: g.240096.CDS.2930

170. Lysophospholipase L2 (2-acylglycerophosphoethanolamine, n-C16:1)
   2-Acyl-sn-glycero-3-phosphoethanolamine (n-C16:1) + H2O → sn-Glycero-3-phosphoethanolamine + H+ + Hexadecenoate (n-C16:1)  (cytosol)
   Genes: g.240096.CDS.2930

171. Lysophospholipase L2 (2-acylglycerophosphoethanolamine, n-C18:0), EC 3.1.1.5
   2-Acyl-sn-glycero-3-phosphoethanolamine (n-C18:0) + H2O → sn-Glycero-3-phosphoethanolamine + H+ + octadecanoate (n-C18:0)  (cytosol)
   Genes: g.240096.CDS.2930

172. Lysophospholipase L2 (2-acylglycerophosphoethanolamine, n-C18:1)
   2-Acyl-sn-glycero-3-phosphoethanolamine (n-C18:1) + H2O → sn-Glycero-3-phosphoethanolamine + H+ + octadecenoate (n-C18:1)  (cytosol)
   Genes: g.240096.CDS.2930

173. Lysophospholipase L2 (2-acylglycerophosphoglycerol, n-C12:0)
   2-Acyl-sn-glycero-3-phosphoglycerol (n-C12:0) + H2O → laurate + Glycerophosphoglycerol + H+  (cytosol)
   Genes: g.240096.CDS.2930

174. Lysophospholipase L2 (2-acylglycerophosphoglycerol, n-C14:0)
   2-Acyl-sn-glycero-3-phosphoglycerol (n-C14:0) + H2O → Glycerophosphoglycerol + H+ + tetradecanoate (n-C14:0)  (cytosol)
   Genes: g.240096.CDS.2930

175. Lysophospholipase L2 (2-acylglycerophosphoglycerol, n-C14:1)
   2-Acyl-sn-glycero-3-phosphoglycerol (n-C14:1) + H2O → Glycerophosphoglycerol + H+ + tetradecenoate (n-C14:1)  (cytosol)
   Genes: g.240096.CDS.2930

176. Lysophospholipase L2 (2-acylglycerophosphoglycerol, n-C16:0)
   2-Acyl-sn-glycero-3-phosphoglycerol (n-C16:0) + H2O → Glycerophosphoglycerol + H+ + Hexadecanoate (n-C16:0)  (cytosol)
   Genes: g.240096.CDS.2930

177. Lysophospholipase L2 (2-acylglycerophosphoglycerol, n-C16:1)
   2-Acyl-sn-glycero-3-phosphoglycerol (n-C16:1) + H2O → Glycerophosphoglycerol + H+ + Hexadecenoate (n-C16:1)  (cytosol)
   Genes: g.240096.CDS.2930

178. Lysophospholipase L2 (2-acylglycerophosphoglycerol, n-C18:0)
   2-Acyl-sn-glycero-3-phosphoglycerol (n-C18:0) + H2O → Glycerophosphoglycerol + H+ + octadecanoate (n-C18:0)  (cytosol)
   Genes: g.240096.CDS.2930

179. Lysophospholipase L2 (2-acylglycerophosphoglycerol, n-C18:1)
   2-Acyl-sn-glycero-3-phosphoglycerol (n-C18:1) + H2O → Glycerophosphoglycerol + H+ + octadecenoate (n-C18:1)  (cytosol)
   Genes: g.240096.CDS.2930

180. Phosphoethanolamine Cytidyltransferase, EC 2.7.7.14
   CTP + O-phosphonatoethanaminium(1-) + H+ → CDP-ethanolamine(1-) + Diphosphate  (cytosol)
   Genes: g.240096.CDS.4597 or g.240096.CDS.937